Glutamate metabolism in an organism or community that the file does not name
Subsystem of C_aerofaciens (behzadk/ParaGEM), a genome-scale metabolic model of an organism or community that the file does not name. It holds 4 reactions and 4 genes.
The model file names no subsystems; reactions are grouped by the subsystem or pathway that their identifiers have in BiGG, VMH, KEGG or MetaCyc, so a group may be only a fragment of its pathway.

reaction | equation | compartment | EC | gene rule | PMID
Glutamine synthetase | ATP + L-Glutamate + Ammonium -> ADP + L-Glutamine + H+ + Phosphate | cytosol | 6.3.1.2 | EBA40214_1 | -
Glutamate synthase (NADPH) | 2-Oxoglutarate + L-Glutamine + H+ + NADPH -> 2 L-Glutamate + NADP+ | cytosol | 1.4.1.13 | EBA39462_1 and EBA39464_1 | -
Glutamate dehydrogenase  NAD | L-Glutamate + H2O + NAD+ -> 2-Oxoglutarate + H+ + NADH + Ammonium | cytosol | 1.4.1.4 | EBA40513_1 | -
Glutamate dehydrogenase (NADP) | L-Glutamate + H2O + NADP+ <-> 2-Oxoglutarate + H+ + NADPH + Ammonium | cytosol | 1.4.1.4 | EBA40513_1 | -

Genes: EBA40214_1, EBA40513_1, EBA39462_1, EBA39464_1